One subsystem of Path2Models BMID000000140341, a genome-scale metabolic model of Yersinia pestis biovar Microtus str. 91001: 31 reactions and 24 genes.
The model assigns no subsystems; reactions are grouped by the KEGG pathway of their KEGG reaction, so a group may be only a fragment of its pathway. Arrows are two-way because the pipeline did not curate directions.

- H2O + D-glyceraldehyde 3-phosphate + L-tryptophan zwitterion <=> L-serine + (1S,2R)-1-C-(indol-3-yl)glycerol 3-phosphate(2-) in the intracellular. L-serine hydro-lyase [adding 1-C-(indol-3-yl)glycerol 3-phosphate; L-tryptophan and glyceraldehyde-3-phosphate-forming] (EC 4.2.1.20), encoded by YP_2001 or YP_2002.
- indole + D-glyceraldehyde 3-phosphate <=> (1S,2R)-1-C-(indol-3-yl)glycerol 3-phosphate(2-) in the intracellular. (1S,2R)-1-C-(indol-3-yl)glycerol 3-phosphate D-glyceraldehyde-3-phosphate-lyase (EC 4.1.2.8, 4.2.1.20), encoded by YP_2001.
- H(+) + 1-(2-carboxylatophenylamino)-1-deoxy-D-ribulose 5-phosphate(3-) <=> CO(2) + H2O + (1S,2R)-1-C-(indol-3-yl)glycerol 3-phosphate(2-) in the intracellular. 1-(2-Carboxyphenylamino)-1-deoxy-D-ribulose-5-phosphate carboxy-lyase(cyclizing) (EC 4.1.1.48), encoded by YP_2003.
- H(+) + prephenate <=> CO(2) + H2O + keto-phenylpyruvate in the intracellular. prephenate hydro-lyase (decarboxylating; phenylpyruvate-forming) (EC 1.3.1.12, 4.2.1.51, 4.2.1.91), encoded by YP_0344 or YP_0400.
- H(+) + L-arogenate(1-) <=> CO(2) + H2O + L-phenylalanine in the intracellular. L-arogenate hydro-lyase (decarboxylating; L-phenylalanine-forming) (EC 4.2.1.51, 4.2.1.91), encoded by YP_0344 or YP_0400.
- prephenate + NAD(+) <=> NADH(2-) + CO(2) + 3-(4-hydroxyphenyl)pyruvate in the intracellular. Prephenate:NAD+ oxidoreductase(decarboxylating) (EC 1.3.1.12, 1.3.1.43, 1.3.1.52), encoded by YP_0399.
- 2-oxoglutarate + L-tyrosine zwitterion <=> 3-(4-hydroxyphenyl)pyruvate + L-glutamate in the intracellular. L-tyrosine:2-oxoglutarate aminotransferase (EC 2.6.1.1, 2.6.1.5, 2.6.1.57, 2.6.1.9), encoded by YP_1183 or YP_1436 or YP_0477.
- CO(2) + 3-(4-hydroxyphenyl)pyruvate + NADPH <=> NADP(+) + prephenate in the intracellular. Prephenate:NADP+ oxidoreductase(decarboxylating) (EC 1.3.1.13, 1.3.1.43), encoded by YP_0399.
- H(+) + NADPH + 3-Dehydroshikimate <=> NADP(+) + shikimate in the intracellular. Shikimate:NADP+ 3-oxidoreductase (EC 1.1.1.25, 1.1.1.282), encoded by YP_0245 or YP_2244.
- H(+) + 3-phosphoshikimate + ADP <=> ATP + shikimate in the intracellular. ATP:shikimate 3-phosphotransferase (EC 2.7.1.71), encoded by YP_0153 or YP_0720.
- 3-Dehydroshikimate + pyrroloquinoline quinol(3-) <=> pyrroloquinoline quinone + shikimate in the intracellular. Shikimate:pyrroloquinoline-quinone 3-oxidoreductase (EC 1.1.5.8, 1.1.99.25), encoded by YP_0245 or YP_2244.
- H(+) + NADH(2-) + 3-Dehydroshikimate <=> shikimate + NAD(+) in the intracellular. shikimate:NAD+ 3-oxidoreductase (EC 1.1.1.-, 1.1.1.25, 1.1.1.282), encoded by YP_0245 or YP_2244.
- H2O + NAD(+) + L-phenylalanine <=> H(+) + NADH(2-) + NH4(+) + keto-phenylpyruvate in the intracellular. L-phenylalanine:NAD+ oxidoreductase (deaminating) (EC 1.4.1.20, 1.4.1.9), encoded by YP_0477 or YP_1183 or YP_1436.
- H(+) + anthranilate + H2O + pyruvate <=> NH4(+) + chorismate(2-) in the intracellular. chorismate pyruvate-lyase (amino-accepting; anthranilate-forming) (EC 4.1.3.27), encoded by YP_2005 or YP_2006.
- chorismate(2-) + phosphate <=> 5-O-(1-carboxylatovinyl)-3-phosphonatoshikimate in the intracellular. 5-O-(1-Carboxyvinyl)-3-phosphoshikimate phosphate-lyase (chorismate-forming) (EC 4.2.3.5), encoded by YP_2412.
- 3-phosphoshikimate + phosphoenolpyruvate <=> 5-O-(1-carboxylatovinyl)-3-phosphonatoshikimate + phosphate in the intracellular. Phosphoenolpyruvate:3-phosphoshikimate 5-O-(1-carboxyvinyl)-transferase (EC 2.5.1.19), encoded by YP_1203.
- H(+) + anthranilate + pyruvate + L-glutamate <=> chorismate(2-) + L-glutamine zwitterion in the intracellular. Chorismate pyruvate-lyase (amino-accepting) (EC 4.1.3.27), encoded by YP_2005 or YP_2006.
- chorismate(2-) <=> prephenate in the intracellular. Chorismate pyruvatemutase (EC 5.4.99.5), encoded by YP_0399 or YP_0400 or YP_1243.
- oxaloacetate + L-arogenate(1-) <=> L-aspartate(1-) + prephenate in the intracellular. L-arogenate:2-oxoglutarate aminotransferase (EC 2.6.1.57, 2.6.1.78), encoded by YP_0477.
- 2-oxoglutarate + L-arogenate(1-) <=> prephenate + L-glutamate in the intracellular. L-arogenate:2-oxoglutarate aminotransferase (EC 2.6.1.79), encoded by YP_0477.
- 2-oxoglutarate + L-phenylalanine <=> keto-phenylpyruvate + L-glutamate in the intracellular. L-Phenylalanine:2-oxoglutarate aminotransferase (EC 2.6.1.1, 2.6.1.24, 2.6.1.42, 2.6.1.5, 2.6.1.57, 2.6.1.58, 2.6.1.60, 2.6.1.7, 2.6.1.9), encoded by YP_0477 or YP_1436 or YP_1183.
- H2O + dioxygen + L-phenylalanine <=> NH4(+) + keto-phenylpyruvate + hydrogen peroxide in the intracellular. L-Phenylalanine:oxygen oxidoreductase (deaminating) (EC 1.4.3.2), encoded by YP_0477 or YP_1183 or YP_1436.
- H(+) + H2O + dioxygen + L-tyrosine zwitterion <=> H(+) + NH4(+) + 3-(4-hydroxyphenyl)pyruvate + hydrogen peroxide in the intracellular. L-Tyrosine:oxygen oxidoreductase (deaminating) (EC 1.4.3.2), encoded by YP_0477 or YP_1183 or YP_1436.
- pyruvate + L-tyrosine zwitterion <=> 3-(4-hydroxyphenyl)pyruvate + L-alanine zwitterion in the intracellular. L-tyrosine:pyruvate aminotransferase (EC 2.6.1.58), encoded by YP_0477 or YP_1183 or YP_1436.
- pyruvate + L-phenylalanine <=> keto-phenylpyruvate + L-alanine zwitterion in the intracellular. L-phenylalanine:pyruvate aminotransferase (EC 2.6.1.58), encoded by YP_0477 or YP_1183 or YP_1436.
- H2O + L-tryptophan zwitterion <=> indole + L-serine in the intracellular. L-serine hydro-lyase (adding indole; L-tryptophan-forming) (EC 4.2.1.122, 4.2.1.20), encoded by YP_2002 or YP_2001.
- H2O + D-erythrose 4-phosphate(2-) + phosphoenolpyruvate <=> 7-phospho-2-dehydro-3-deoxy-D-arabino-heptonate + phosphate in the intracellular. Phosphoenolpyruvate:D-erythrose-4-phosphate C-(1-carboxyvinyl)transferase (phosphate hydrolysing, 2-carboxy-2-oxoethyl-forming) (EC 2.5.1.54, 4.1.2.15), encoded by YP_0398 or YP_1026 or YP_2198.
- (-)-3-dehydroquinate + phosphate <=> 7-phospho-2-dehydro-3-deoxy-D-arabino-heptonate in the intracellular. 2-Dehydro-3-deoxy-D-arabino-heptonate 7-phosphate phosphate-lyase (cyclyzing) (EC 4.2.3.4, 4.6.1.3), encoded by YP_0154.
- anthranilate + 5-phosphoribosyl diphosphate <=> diphosphate(3-) + N-(5-phosphonato-beta-D-ribosyl)anthranilate in the intracellular. N-(5-Phospho-D-ribosyl)anthranilate:pyrophosphate phosphoribosyl-transferase (EC 2.4.2.18), encoded by YP_2004.
- N-(5-phosphonato-beta-D-ribosyl)anthranilate <=> 1-(2-carboxylatophenylamino)-1-deoxy-D-ribulose 5-phosphate(3-) in the intracellular. N-(5-Phospho-beta-D-ribosyl)anthranilate ketol-isomerase (EC 5.3.1.24), encoded by YP_2003.
- H2O + 3-Dehydroshikimate <=> (-)-3-dehydroquinate in the intracellular. 3-Dehydroquinate hydro-lyase (EC 4.2.1.10), encoded by YP_3886.

Genes: YP_2001, YP_2002, YP_1183, YP_1436, YP_0477, YP_0398, YP_1026, YP_2198, YP_2412, YP_2003, YP_2004, YP_2005, YP_2006, YP_0399, YP_0400, YP_1243, YP_0344, YP_1203, YP_0153, YP_0720, YP_0245, YP_2244, YP_3886, YP_0154

Subsystem: Phenylalanine, tyrosine and tryptophan biosynthesis